# Carbon metabolism - Escherichia coli O104:H4 2009EL-2050 (EAEC)
KEGG pathway esm01200
Organism: Escherichia coli O104:H4 2009EL-2050 (EAEC) (Prokaryotes > Bacteria > Enterobacteria > Escherichia)
Projected from a reference pathway through KEGG orthologs, so not all of it need apply to this organism.
Class: Pathway map

Carbon metabolism is the most basic aspect of life. This map presents an overall view of central carbon metabolism, where the number of carbons is shown for each compound denoted by a circle, excluding a cofactor (CoA, CoM, THF, or THMPT) that is replaced by an asterisk. The map contains carbon utilization pathways of glycolysis (map00010), pentose phosphate pathway (map00030), and citrate cycle (map00020), and six known carbon fixation pathways (map00710 and map00720) as well as some pathways of methane metabolism (map00680). The six carbon fixation pathways are: (1) reductive pentose phosphate cycle (Calvin cycle) in plants and cyanobacteria that perform oxygenic photosynthesis, (2) reductive citrate cycle in photosynthetic green sulfur bacteria and some chemolithoautotrophs, (3) 3-hydroxypropionate bi-cycle in photosynthetic green nonsulfur bacteria, two variants of 4-hydroxybutyrate pathways in Crenarchaeota called (4) hydroxypropionate-hydroxybutyrate cycle and (5) dicarboxylate-hydroxybutyrate cycle, and (6) reductive acetyl-CoA pathway in methanogenic bacteria.

## Pentose phosphate pathway (Pentose phosphate cycle) (module M00004, complete in this genome)
(1) beta-D-Glucose 6-phosphate => D-Glucono-1,5-lactone 6-phosphate. beta-D-Glucose 6-phosphate + NADP+ <=> D-Glucono-1,5-lactone 6-phosphate + NADPH + H+ (R02736, EC 1.1.1.363, 1.1.1.49). Catalysed by glucose-6-phosphate 1-dehydrogenase: O3M_10650. Alternatively: beta-D-Glucose 6-phosphate + NAD+ <=> D-Glucono-1,5-lactone 6-phosphate + NADH + H+ (R10907, EC 1.1.1.363). Catalysed by glucose-6-phosphate 1-dehydrogenase: O3M_10650.
(2) D-Glucono-1,5-lactone 6-phosphate => 6-Phospho-D-gluconate. D-Glucono-1,5-lactone 6-phosphate + H2O <=> 6-Phospho-D-gluconate (R02035, EC 3.1.1.31). Catalysed by 6-phosphogluconolactonase: O3M_17815.
(3) 6-Phospho-D-gluconate => D-Ribulose 5-phosphate. 6-Phospho-D-gluconate + NADP+ <=> D-Ribulose 5-phosphate + CO2 + NADPH + H+ (R01528, EC 1.1.1.44). Catalysed by 6-phosphogluconate dehydrogenase: O3M_09235. Alternatively: 6-Phospho-D-gluconate + NAD+ <=> D-Ribulose 5-phosphate + CO2 + NADH + H+ (R10221, EC 1.1.1.343). Catalysed by 6-phosphogluconate dehydrogenase: O3M_09235.
(4) D-Ribulose 5-phosphate <=> D-Xylulose 5-phosphate (R01529, EC 5.1.3.1). Catalysed by ribulose-phosphate 3-epimerase: O3M_02185.
(5) From the product of step 3: D-Ribulose 5-phosphate <=> D-Ribose 5-phosphate. D-Ribose 5-phosphate <=> D-Ribulose 5-phosphate (R01056, EC 5.3.1.6). Catalysed by ribose 5-phosphate isomerase A: O3M_04945; ribose 5-phosphate isomerase B: O3M_23340.
(6) D-Ribose 5-phosphate + D-Xylulose 5-phosphate <=> Sedoheptulose 7-phosphate + D-Glyceraldehyde 3-phosphate. Sedoheptulose 7-phosphate + D-Glyceraldehyde 3-phosphate <=> D-Ribose 5-phosphate + D-Xylulose 5-phosphate (R01641, EC 2.2.1.1). Catalysed by transketolase: O3M_04820, O3M_07170.
(7) Sedoheptulose 7-phosphate + D-Glyceraldehyde 3-phosphate <=> D-Erythrose 4-phosphate + D-Fructose 6-phosphate (R08575, EC 2.2.1.2). Catalysed by transaldolase: O3M_07175, O3M_21400.
(8) D-Erythrose 4-phosphate + D-Xylulose 5-phosphate <=> D-Fructose 6-phosphate + D-Glyceraldehyde 3-phosphate. D-Fructose 6-phosphate + D-Glyceraldehyde 3-phosphate <=> D-Erythrose 4-phosphate + D-Xylulose 5-phosphate (R01067, EC 2.2.1.1). Catalysed by transketolase: O3M_04820, O3M_07170.
(9) D-Fructose 6-phosphate <=> alpha-D-Glucose 6-phosphate. alpha-D-Glucose 6-phosphate <=> D-Fructose 6-phosphate (R13199, EC 5.3.1.9). Catalysed by glucose-6-phosphate isomerase: pgi (O3M_23660).
(10) alpha-D-Glucose 6-phosphate <=> beta-D-Glucose 6-phosphate (R02739, EC 5.3.1.9). Catalysed by glucose-6-phosphate isomerase: pgi.

## Glycolysis (Embden-Meyerhof pathway), glucose => pyruvate (module M00001, complete in this genome)
(1) alpha-D-Glucose => alpha-D-Glucose 6-phosphate. ATP + alpha-D-Glucose <=> ADP + alpha-D-Glucose 6-phosphate (R01786, EC 2.7.1.2). Catalysed by glucokinase: glk (O3M_07480).
(2) alpha-D-Glucose 6-phosphate <=> D-Fructose 6-phosphate. Reaction R13199 (pgi), as in step 9 of module M00004.
(3) D-Fructose 6-phosphate => D-Fructose 1,6-bisphosphate. ATP + D-Fructose 6-phosphate <=> ADP + D-Fructose 1,6-bisphosphate (R00756, EC 2.7.1.11). Catalysed by 6-phosphofructokinase 1: O3M_24205; 6-phosphofructokinase 2: O3M_11335.
(4) D-Fructose 1,6-bisphosphate <=> Glycerone phosphate + D-Glyceraldehyde 3-phosphate (R01068, EC 4.1.2.13). Catalysed by fructose-bisphosphate aldolase, class II: O3M_04890; fructose-bisphosphate aldolase, class I: O3M_08925.
(5) Glycerone phosphate <=> D-Glyceraldehyde 3-phosphate. D-Glyceraldehyde 3-phosphate <=> Glycerone phosphate (R01015, EC 5.3.1.1). Catalysed by triosephosphate isomerase (TIM): tpiA (O3M_24190).
(6) D-Glyceraldehyde 3-phosphate <=> 3-Phospho-D-glyceroyl phosphate. D-Glyceraldehyde 3-phosphate + Orthophosphate + NAD+ <=> 3-Phospho-D-glyceroyl phosphate + NADH + H+ (R01061, EC 1.2.1.12). Catalysed by glyceraldehyde 3-phosphate dehydrogenase (phosphorylating): gapA (O3M_11035), O3M_13380.
(7) 3-Phospho-D-glyceroyl phosphate <=> 3-Phospho-D-glycerate. ATP + 3-Phospho-D-glycerate <=> ADP + 3-Phospho-D-glyceroyl phosphate (R01512, EC 2.7.2.3). Catalysed by phosphoglycerate kinase: pgk (O3M_04885).
(8) 3-Phospho-D-glycerate <=> 2-Phospho-D-glycerate. 2-Phospho-D-glycerate <=> 3-Phospho-D-glycerate (R01518, EC 5.4.2.11, 5.4.2.12). Catalysed by 2,3-bisphosphoglycerate-dependent phosphoglycerate mutase: gpmA (O3M_17875); 2,3-bisphosphoglycerate-independent phosphoglycerate mutase: O3M_00795; 2,3-bisphosphoglycerate-dependent phosphoglycerate mutase: O3M_21470.
(9) 2-Phospho-D-glycerate <=> Phosphoenolpyruvate. 2-Phospho-D-glycerate <=> Phosphoenolpyruvate + H2O (R00658, EC 4.2.1.11). Catalysed by enolase 1/2/3: eno (O3M_05660).
(10) Phosphoenolpyruvate => Pyruvate. ATP + Pyruvate <=> ADP + Phosphoenolpyruvate (R00200, EC 2.7.1.40). Catalysed by pyruvate kinase: O3M_10635, O3M_11820.

## Citrate cycle (TCA cycle, Krebs cycle) (module M00009, complete in this genome)
(1) Acetyl-CoA + Oxaloacetate <=> Citrate. Citrate + CoA <=> Acetyl-CoA + H2O + Oxaloacetate (R00351, EC 2.3.3.1, 2.3.3.5). Catalysed by citrate synthase: gltA (O3M_18025); 2-methylcitrate synthase: O3M_19795.
(2) Citrate => Isocitrate. Citrate <=> cis-Aconitate + H2O (R01325, EC 4.2.1.3). Catalysed by aconitate hydratase: O3M_13935, O3M_17795; aconitate hydratase 2 / 2-methylisocitrate dehydratase: O3M_20875. Then: Isocitrate <=> cis-Aconitate + H2O (R01900, EC 4.2.1.3). Catalysed by aconitate hydratase: O3M_13935, O3M_17795; aconitate hydratase 2 / 2-methylisocitrate dehydratase: O3M_20875. Alternatively: Citrate <=> Isocitrate (R01324, EC 4.2.1.3). Catalysed by aconitate hydratase: O3M_13935, O3M_17795; aconitate hydratase 2 / 2-methylisocitrate dehydratase: O3M_20875.
(3) Isocitrate => 2-Oxoglutarate. Isocitrate + NADP+ <=> Oxalosuccinate + NADPH + H+ (R01899, EC 1.1.1.42). Catalysed by isocitrate dehydrogenase: O3M_14855. Then: Oxalosuccinate <=> 2-Oxoglutarate + CO2 (R00268, EC 1.1.1.42). Catalysed by isocitrate dehydrogenase: O3M_14855. Alternatively: Isocitrate + NADP+ <=> 2-Oxoglutarate + CO2 + NADPH + H+ (R00267, EC 1.1.1.42). Catalysed by isocitrate dehydrogenase: O3M_14855.
(4) 2-Oxoglutarate + Enzyme N6-(lipoyl)lysine => [Dihydrolipoyllysine-residue succinyltransferase] S-succinyldihydrolipoyllysine. 2-Oxoglutarate + Thiamin diphosphate <=> 3-Carboxy-1-hydroxypropyl-ThPP + CO2 (R00621, EC 1.2.4.2). Catalysed by 2-oxoglutarate dehydrogenase E1 component: sucA (O3M_17995). Then: 3-Carboxy-1-hydroxypropyl-ThPP + Enzyme N6-(lipoyl)lysine <=> [Dihydrolipoyllysine-residue succinyltransferase] S-succinyldihydrolipoyllysine + Thiamin diphosphate (R03316, EC 1.2.4.2). Catalysed by 2-oxoglutarate dehydrogenase E1 component: sucA. Alternatively: 2-Oxoglutarate + Enzyme N6-(lipoyl)lysine <=> [Dihydrolipoyllysine-residue succinyltransferase] S-succinyldihydrolipoyllysine + CO2 (R01700, EC 1.2.4.2). Catalysed by 2-oxoglutarate dehydrogenase E1 component: sucA.
(5) [Dihydrolipoyllysine-residue succinyltransferase] S-succinyldihydrolipoyllysine => Succinyl-CoA + Enzyme N6-(dihydrolipoyl)lysine. Succinyl-CoA + Enzyme N6-(dihydrolipoyl)lysine <=> CoA + [Dihydrolipoyllysine-residue succinyltransferase] S-succinyldihydrolipoyllysine (R02570, EC 2.3.1.61). Catalysed by 2-oxoglutarate dehydrogenase E2 component (dihydrolipoamide succinyltransferase): O3M_17990.
(6) Enzyme N6-(dihydrolipoyl)lysine => Enzyme N6-(lipoyl)lysine. Enzyme N6-(dihydrolipoyl)lysine + NAD+ <=> Enzyme N6-(lipoyl)lysine + NADH + H+ (R07618, EC 1.8.1.4). Catalysed by dihydrolipoyl dehydrogenase: O3M_20885.
(7) Succinyl-CoA <=> Succinate. ATP + Succinate + CoA <=> ADP + Orthophosphate + Succinyl-CoA (R00405, EC 6.2.1.5). Catalysed by succinyl-CoA synthetase alpha subunit: O3M_17980; succinyl-CoA synthetase beta subunit: sucC (O3M_17985).
(8) Succinate <=> Fumarate. Quinone + Succinate <=> Hydroquinone + Fumarate (R02164, EC 1.3.5.1). Catalysed by succinate dehydrogenase flavoprotein subunit: sdhA (O3M_18005); succinate dehydrogenase iron-sulfur subunit: sdhB (O3M_18000); succinate dehydrogenase cytochrome b subunit: sdhC (O3M_18015); succinate dehydrogenase membrane anchor subunit: sdhD (O3M_18010); succinate dehydrogenase flavoprotein subunit: O3M_22765; succinate dehydrogenase iron-sulfur subunit: O3M_22770; succinate dehydrogenase subunit C: O3M_22775; succinate dehydrogenase subunit D: O3M_22780.
(9) Fumarate <=> (S)-Malate. (S)-Malate <=> Fumarate + H2O (R01082, EC 4.2.1.2). Catalysed by fumarate hydratase, class I: O3M_12140, O3M_23185; fumarate hydratase, class II: fumC (O3M_12145).
(10) (S)-Malate => Oxaloacetate. (S)-Malate + NAD+ <=> Oxaloacetate + NADH + H+ (R00342, EC 1.1.1.37). Catalysed by malate dehydrogenase: O3M_02830. Alternatively: (S)-Malate + Quinone <=> Oxaloacetate + Hydroquinone (R00361, EC 1.1.5.4). Catalysed by malate dehydrogenase (quinone): O3M_08345.

## Methylcitrate cycle (module M00982, complete in this genome)
(1) Oxaloacetate + Propanoyl-CoA <=> 2-Methylcitrate. 2-Methylcitrate + CoA <=> Propanoyl-CoA + Oxaloacetate + H2O (R00931, EC 2.3.3.5). Catalysed by 2-methylcitrate synthase: O3M_19795.
(2) 2-Methylcitrate => 2-Methyl-trans-aconitate. Reaction R11263. No gene is listed for this step.
(3) 2-Methyl-trans-aconitate => (Z)-But-2-ene-1,2,3-tricarboxylate. Reaction R11264. No gene is listed for this step.
* Alternative to steps 2-3: 2-Methylcitrate => (Z)-But-2-ene-1,2,3-tricarboxylate. 2-Methylcitrate <=> (Z)-But-2-ene-1,2,3-tricarboxylate + H2O (R04424, EC 4.2.1.79). Catalysed by 2-methylcitrate dehydratase: prpD (O3M_19790).
(4) (Z)-But-2-ene-1,2,3-tricarboxylate <=> (2S,3R)-3-Hydroxybutane-1,2,3-tricarboxylate. (2S,3R)-3-Hydroxybutane-1,2,3-tricarboxylate <=> (Z)-But-2-ene-1,2,3-tricarboxylate + H2O (R04425, EC 4.2.1.99). Catalysed by aconitate hydratase 2 / 2-methylisocitrate dehydratase: O3M_20875; aconitate hydratase A / 2-methylisocitrate dehydratase: O3M_13935.
(5) (2S,3R)-3-Hydroxybutane-1,2,3-tricarboxylate <=> Succinate. (2S,3R)-3-Hydroxybutane-1,2,3-tricarboxylate <=> Pyruvate + Succinate (R00409, EC 4.1.3.30). Catalysed by isocitrate/methylisocitrate lyase: O3M_23725; methylisocitrate lyase: prpB (O3M_19800).
(6) Succinate <=> Fumarate. Reaction R02164 (sdhA, sdhB, sdhC, sdhD, O3M_22765, O3M_22770, O3M_22775, O3M_22780), as in step 8 of module M00009.
(7) Fumarate <=> (S)-Malate. Reaction R01082 (O3M_12140, O3M_23185, fumC), as in step 9 of module M00009.
(8) (S)-Malate => Oxaloacetate. Reaction R00342 (O3M_02830), as in step 10 of module M00009. Alternatively: Reaction R00361 (O3M_08345), as in step 10 of module M00009.

## Glyoxylate cycle (module M00012, complete in this genome)
(1) Acetyl-CoA + Oxaloacetate <=> Citrate. Reaction R00351 (gltA, O3M_19795), as in step 1 of module M00009.
(2) Citrate => cis-Aconitate. Reaction R01325 (O3M_13935, O3M_17795, O3M_20875), as in step 2 of module M00009.
(3) cis-Aconitate => Isocitrate. Reaction R01900 (O3M_13935, O3M_17795, O3M_20875), as in step 2 of module M00009.
(4) Isocitrate => Glyoxylate. Isocitrate <=> Succinate + Glyoxylate (R00479, EC 4.1.3.1). Catalysed by isocitrate/methylisocitrate lyase: O3M_23725.
(5) Acetyl-CoA + Glyoxylate <=> (S)-Malate. (S)-Malate + CoA <=> Acetyl-CoA + H2O + Glyoxylate (R00472, EC 2.3.3.9). Catalysed by malate synthase: O3M_04115, O3M_23730.
(6) (S)-Malate <=> Oxaloacetate. Reaction R00342 (O3M_02830), as in step 10 of module M00009.

## Entner-Doudoroff pathway, glucose-6P => glyceraldehyde-3P + pyruvate (module M00008, complete in this genome)
(1) beta-D-Glucose 6-phosphate => D-Glucono-1,5-lactone 6-phosphate. Reaction R02736 (O3M_10650), as in step 1 of module M00004.
(2) D-Glucono-1,5-lactone 6-phosphate => 6-Phospho-D-gluconate. Reaction R02035 (O3M_17815), as in step 2 of module M00004.
(3) 6-Phospho-D-gluconate => 2-Dehydro-3-deoxy-6-phospho-D-gluconate. 6-Phospho-D-gluconate <=> 2-Dehydro-3-deoxy-6-phospho-D-gluconate + H2O (R02036, EC 4.2.1.12). Catalysed by phosphogluconate dehydratase: O3M_10655.
(4) 2-Dehydro-3-deoxy-6-phospho-D-gluconate <=> D-Glyceraldehyde 3-phosphate + Pyruvate (R05605, EC 4.1.2.14). Catalysed by 2-dehydro-3-deoxyphosphogluconate aldolase / (4S)-4-hydroxy-2-oxoglutarate aldolase: O3M_10660.

## Glycine cleavage system (module M00621, complete in this genome)
(1) Glycine + Lipoylprotein <=> [Protein]-S8-aminomethyldihydrolipoyllysine + CO2 (R03425, EC 1.4.4.2). Catalysed by glycine cleavage system P protein (glycine dehydrogenase): O3M_04995.
(2) [Protein]-S8-aminomethyldihydrolipoyllysine + Tetrahydrofolate <=> Dihydrolipoylprotein + 5,10-Methylenetetrahydrofolate + Ammonia (R04125, EC 2.1.2.10). Catalysed by glycine cleavage system T protein (aminomethyltransferase): gcvT (O3M_04985).
(3) Dihydrolipoylprotein => Lipoylprotein. Dihydrolipoylprotein + NAD+ <=> Lipoylprotein + NADH + H+ (R03815, EC 1.8.1.4). Catalysed by dihydrolipoyl dehydrogenase: O3M_20885.
(4) From the substrate of step 2: Glycine + Tetrahydrofolate => Ammonia + 5,10-Methylenetetrahydrofolate. Glycine + Tetrahydrofolate + NAD+ <=> 5,10-Methylenetetrahydrofolate + Ammonia + CO2 + NADH + H+ (R01221, EC 1.4.1.27). Catalysed by glycine cleavage system P protein (glycine dehydrogenase): O3M_04995; dihydrolipoyl dehydrogenase: O3M_20885; glycine cleavage system T protein (aminomethyltransferase): gcvT; glycine cleavage system H protein: O3M_04990.

## Serine biosynthesis, glycerate-3P => serine (module M00020, complete in this genome)
(1) 3-Phospho-D-glycerate => 3-Phosphonooxypyruvate. 3-Phospho-D-glycerate + NAD+ <=> 3-Phosphonooxypyruvate + NADH + H+ (R01513, EC 1.1.1.95). Catalysed by D-3-phosphoglycerate dehydrogenase / 2-oxoglutarate reductase: O3M_04950.
(2) 3-Phosphonooxypyruvate => O-Phospho-L-serine. O-Phospho-L-serine + 2-Oxoglutarate <=> 3-Phosphonooxypyruvate + L-Glutamate (R04173, EC 2.6.1.52). Catalysed by phosphoserine aminotransferase: O3M_16790.
(3) O-Phospho-L-serine => L-Serine. O-Phospho-L-serine + H2O <=> L-Serine + Orthophosphate (R00582, EC 3.1.3.3). Catalysed by phosphoserine phosphatase: serB (O3M_21505).

## Pyruvate oxidation, pyruvate => acetyl-CoA (module M00307, complete in this genome)
(1) Pyruvate + Thiamin diphosphate => 2-(alpha-Hydroxyethyl)thiamine diphosphate. Pyruvate + Thiamin diphosphate <=> 2-(alpha-Hydroxyethyl)thiamine diphosphate + CO2 (R00014, EC 1.2.4.1). Catalysed by pyruvate dehydrogenase E1 component: aceE (O3M_20895).
(2) 2-(alpha-Hydroxyethyl)thiamine diphosphate + Enzyme N6-(lipoyl)lysine <=> [Dihydrolipoyllysine-residue acetyltransferase] S-acetyldihydrolipoyllysine + Thiamin diphosphate (R03270, EC 1.2.4.1). Catalysed by pyruvate dehydrogenase E1 component: aceE.
(3) [Dihydrolipoyllysine-residue acetyltransferase] S-acetyldihydrolipoyllysine => Acetyl-CoA + Enzyme N6-(dihydrolipoyl)lysine. Acetyl-CoA + Enzyme N6-(dihydrolipoyl)lysine <=> CoA + [Dihydrolipoyllysine-residue acetyltransferase] S-acetyldihydrolipoyllysine (R02569, EC 2.3.1.12). Catalysed by pyruvate dehydrogenase E2 component (dihydrolipoyllysine-residue acetyltransferase): aceF (O3M_20890).
* Alternative to steps 1-3: Pyruvate => Acetyl-CoA. Pyruvate + CoA + NAD+ <=> Acetyl-CoA + CO2 + NADH + H+ (R00209, EC 1.2.1.104). Catalysed by pyruvate dehydrogenase E1 component: aceE; dihydrolipoyl dehydrogenase: O3M_20885; pyruvate dehydrogenase E2 component (dihydrolipoyllysine-residue acetyltransferase): aceF. Alternatively: 2 Reduced ferredoxin + Acetyl-CoA + CO2 + 2 H+ <=> 2 Oxidized ferredoxin + Pyruvate + CoA (R01196, EC 1.2.7.1). Catalysed by pyruvate-ferredoxin/flavodoxin oxidoreductase: O3M_13560. Alternatively: Pyruvate + CoA + Oxidized flavodoxin <=> Acetyl-CoA + CO2 + Reduced flavodoxin (R10866, EC 1.2.8.1). Catalysed by pyruvate-ferredoxin/flavodoxin oxidoreductase: O3M_13560.
(4) Enzyme N6-(dihydrolipoyl)lysine => Enzyme N6-(lipoyl)lysine. Reaction R07618 (O3M_20885), as in step 6 of module M00009.

## Cysteine biosynthesis, serine => cysteine (module M00021, complete in this genome)
(1) L-Serine => O-Acetyl-L-serine. L-Serine + Acetyl-CoA <=> O-Acetyl-L-serine + CoA (R00586, EC 2.3.1.30). Catalysed by serine O-acetyltransferase: cysE (O3M_00820).
(2) O-Acetyl-L-serine + Hydrogen sulfide => L-Cysteine. O-Acetyl-L-serine + Hydrogen sulfide <=> L-Cysteine + Acetate (R00897, EC 2.5.1.47). Catalysed by cysteine synthase: O3M_07380.

## Phosphate acetyltransferase-acetate kinase pathway, acetyl-CoA => acetate (module M00579, complete in this genome)
(1) Acetyl-CoA <=> Acetyl phosphate. Acetyl-CoA + Orthophosphate <=> CoA + Acetyl phosphate (R00230, EC 2.3.1.8). Catalysed by phosphate acetyltransferase: O3M_07960.
(2) Acetyl phosphate <=> Acetate. ATP + Acetate <=> ADP + Acetyl phosphate (R00315, EC 2.7.2.1). Catalysed by acetate kinase: O3M_07965.

## Reductive pentose phosphate cycle (Calvin cycle) (module M00165, partly present)
(1) CO2 + D-Ribulose 1,5-bisphosphate => 3-Phospho-D-glycerate. Reaction R00024. No gene is listed for this step.
(2) 3-Phospho-D-glycerate <=> 3-Phospho-D-glyceroyl phosphate. Reaction R01512 (pgk), as in step 7 of module M00001.
(3) 3-Phospho-D-glyceroyl phosphate <=> D-Glyceraldehyde 3-phosphate. Reaction R01061 (gapA, O3M_13380), as in step 6 of module M00001.
(4) D-Glyceraldehyde 3-phosphate <=> Glycerone phosphate. Reaction R01015 (tpiA), as in step 5 of module M00001.
(5) D-Glyceraldehyde 3-phosphate + Glycerone phosphate <=> D-Fructose 1,6-bisphosphate. Reaction R01068 (O3M_04890, O3M_08925), as in step 4 of module M00001.
(6) D-Fructose 1,6-bisphosphate => D-Fructose 6-phosphate. D-Fructose 1,6-bisphosphate + H2O <=> D-Fructose 6-phosphate + Orthophosphate (R00762, EC 3.1.3.11). Catalysed by fructose-1,6-bisphosphatase II: O3M_04840, glpX (O3M_24160); fructose-1,6-bisphosphatase I: O3M_22385.
(7) D-Fructose 6-phosphate + D-Glyceraldehyde 3-phosphate <=> D-Erythrose 4-phosphate + D-Xylulose 5-phosphate. Reaction R01067 (O3M_04820, O3M_07170), as in step 8 of module M00004.
(8) D-Erythrose 4-phosphate + Glycerone phosphate => Sedoheptulose 1,7-bisphosphate. Sedoheptulose 1,7-bisphosphate <=> Glycerone phosphate + D-Erythrose 4-phosphate (R01829, EC 4.1.2.13). Catalysed by fructose-bisphosphate aldolase, class II: O3M_04890; fructose-bisphosphate aldolase, class I: O3M_08925.
(9) From the product of step 7: D-Erythrose 4-phosphate + D-Fructose 6-phosphate <=> Sedoheptulose 7-phosphate + D-Glyceraldehyde 3-phosphate. Reaction R08575 (O3M_07175, O3M_21400), as in step 7 of module M00004.
(10) From the product of step 8: Sedoheptulose 1,7-bisphosphate => Sedoheptulose 7-phosphate. Reaction R01845. No gene is listed for this step.
(11) Sedoheptulose 7-phosphate + D-Glyceraldehyde 3-phosphate <=> D-Ribose 5-phosphate + D-Xylulose 5-phosphate. Reaction R01641 (O3M_04820, O3M_07170), as in step 6 of module M00004.
(12) D-Ribose 5-phosphate <=> D-Ribulose 5-phosphate. Reaction R01056 (O3M_04945, O3M_23340), as in step 5 of module M00004.
(13) From the product of step 11: D-Xylulose 5-phosphate <=> D-Ribulose 5-phosphate. Reaction R01529 (O3M_02185), as in step 4 of module M00004.
(14) D-Ribulose 5-phosphate => D-Ribulose 1,5-bisphosphate. ATP + D-Ribulose 5-phosphate <=> ADP + D-Ribulose 1,5-bisphosphate (R01523, EC 2.7.1.19). Catalysed by phosphoribulokinase: O3M_02335.

## Reductive citrate cycle (Arnon-Buchanan cycle) (module M00173, partly present)
(1) Acetyl-CoA <=> Pyruvate. Reaction R01196 (O3M_13560), as in the alternative to steps 1-3 of module M00307. Alternatively: Reaction R10866 (O3M_13560), as in the alternative to steps 1-3 of module M00307.
(2) Pyruvate => Phosphoenolpyruvate. ATP + Pyruvate + H2O <=> AMP + Phosphoenolpyruvate + Orthophosphate (R00199, EC 2.7.9.2). Catalysed by pyruvate, water dikinase: O3M_11685.
(3) Phosphoenolpyruvate => Oxaloacetate. Orthophosphate + Oxaloacetate <=> H2O + Phosphoenolpyruvate + CO2 (R00345, EC 4.1.1.31). Catalysed by phosphoenolpyruvate carboxylase: O3M_23970.
(4) Oxaloacetate <=> (S)-Malate. Reaction R00342 (O3M_02830), as in step 10 of module M00009.
(5) (S)-Malate <=> Fumarate. Reaction R01082 (O3M_12140, O3M_23185, fumC), as in step 9 of module M00009.
(6) Fumarate <=> Succinate. Reaction R02164 (sdhA, sdhB, sdhC, sdhD, O3M_22765, O3M_22770, O3M_22775, O3M_22780), as in step 8 of module M00009.
(7) Succinate <=> Succinyl-CoA. Reaction R00405 (O3M_17980, sucC), as in step 7 of module M00009.
(8) Succinyl-CoA <=> 2-Oxoglutarate. Reaction R01197. No gene is listed for this step.
(9) 2-Oxoglutarate <=> Isocitrate. Reaction R00267 (O3M_14855), as in step 3 of module M00009.
(10) Isocitrate => cis-Aconitate. Reaction R01900 (O3M_13935, O3M_17795, O3M_20875), as in step 2 of module M00009.
(11) cis-Aconitate => Citrate. Reaction R01325 (O3M_13935, O3M_17795, O3M_20875), as in step 2 of module M00009.
(12) Citrate => (3S)-Citryl-CoA. Reaction R01322. No gene is listed for this step.
(13) (3S)-Citryl-CoA => Oxaloacetate + Acetyl-CoA. Reaction R00354. No gene is listed for this step.

## Further reactions
* Acetyl-CoA => Malonyl-CoA. ATP + Acetyl-CoA + HCO3- <=> ADP + Orthophosphate + Malonyl-CoA (R00742, EC 6.4.1.2). Catalysed by acetyl-CoA carboxylase, biotin carboxylase subunit: O3M_02730; acetyl-CoA carboxylase carboxyl transferase subunit alpha: O3M_20545; acetyl-CoA carboxylase carboxyl transferase subunit beta: O3M_07865; acetyl-CoA carboxylase biotin carboxyl carrier protein: O3M_02735.
* 3-Hydroxypropionyl-CoA => Propenoyl-CoA. 3-Hydroxypropionyl-CoA <=> Propenoyl-CoA + H2O (R03045, EC 4.2.1.17). Catalysed by 3-hydroxyacyl-CoA dehydrogenase / enoyl-CoA hydratase / 3-hydroxybutyryl-CoA epimerase: fadJ (O3M_07740); 3-hydroxyacyl-CoA dehydrogenase / enoyl-CoA hydratase / 3-hydroxybutyryl-CoA epimerase / enoyl-CoA isomerase: fadB (O3M_24555).
* (R)-Methylmalonyl-CoA <=> Succinyl-CoA (R00833, EC 5.4.99.2). Catalysed by methylmalonyl-CoA mutase: O3M_04930, O3M_04935.
* Crotonoyl-CoA <=> (S)-3-Hydroxybutanoyl-CoA. (S)-3-Hydroxybutanoyl-CoA <=> Crotonoyl-CoA + H2O (R03026, EC 4.2.1.17). Catalysed by 3-hydroxyacyl-CoA dehydrogenase / enoyl-CoA hydratase / 3-hydroxybutyryl-CoA epimerase: fadJ; 3-hydroxyacyl-CoA dehydrogenase / enoyl-CoA hydratase / 3-hydroxybutyryl-CoA epimerase / enoyl-CoA isomerase: fadB.
* (S)-3-Hydroxybutanoyl-CoA <=> Acetoacetyl-CoA. (S)-3-Hydroxybutanoyl-CoA + NAD+ <=> Acetoacetyl-CoA + NADH + H+ (R01975, EC 1.1.1.35). Catalysed by 3-hydroxyacyl-CoA dehydrogenase / enoyl-CoA hydratase / 3-hydroxybutyryl-CoA epimerase: fadJ; 3-hydroxyacyl-CoA dehydrogenase / enoyl-CoA hydratase / 3-hydroxybutyryl-CoA epimerase / enoyl-CoA isomerase: fadB.
* Acetoacetyl-CoA <=> Acetyl-CoA. 2 Acetyl-CoA <=> CoA + Acetoacetyl-CoA (R00238, EC 2.3.1.9). Catalysed by acetyl-CoA C-acetyltransferase: O3M_05335.
* Hydrogen peroxide => Oxygen. 2 Hydrogen peroxide <=> Oxygen + 2 H2O (R00009, EC 1.11.1.6). Catalysed by catalase: katE (O3M_11285).
* Glycine => L-Serine. 5,10-Methylenetetrahydrofolate + Glycine + H2O <=> Tetrahydrofolate + L-Serine (R00945, EC 2.1.2.1). Catalysed by glycine hydroxymethyltransferase: glyA (O3M_06705).
* (S)-Malate <=> Pyruvate. (S)-Malate + NAD+ <=> Pyruvate + CO2 + NADH + H+ (R00214, EC 1.1.1.38). Catalysed by malate dehydrogenase (oxaloacetate-decarboxylating): O3M_13065.
* Acetate => Acetyl-CoA. ATP + Acetate + CoA <=> AMP + Diphosphate + Acetyl-CoA (R00235, EC 6.2.1.1). Catalysed by acetyl-CoA synthetase: O3M_23425.
* CO2 => Formate. CO2 + Hydrogen <=> Formate (R12754, EC 1.17.98.5). Catalysed by formate dehydrogenase (hydrogenase) / hydrogen-dependent carbon dioxide reductase: O3M_23370, O3M_23375.
* 10-Formyltetrahydrofolate => 5,10-Methenyltetrahydrofolate. 5,10-Methenyltetrahydrofolate + H2O <=> 10-Formyltetrahydrofolate + H+ (R01655, EC 3.5.4.9). Catalysed by methylenetetrahydrofolate dehydrogenase (NADP+) / methenyltetrahydrofolate cyclohydrolase: O3M_18830.
* 5,10-Methenyltetrahydrofolate => 5,10-Methylenetetrahydrofolate. 5,10-Methylenetetrahydrofolate + NADP+ <=> 5,10-Methenyltetrahydrofolate + NADPH (R01220, EC 1.5.1.5). Catalysed by methylenetetrahydrofolate dehydrogenase (NADP+) / methenyltetrahydrofolate cyclohydrolase: O3M_18830.
* 5,10-Methylenetetrahydrofolate => 5-Methyltetrahydrofolate. 5-Methyltetrahydrofolate + NAD+ <=> 5,10-Methylenetetrahydrofolate + NADH + H+ (R07168, EC 1.5.1.54). Catalysed by methylenetetrahydrofolate reductase (NADH): metF (O3M_24045).
* 2-Dehydro-3-deoxy-D-gluconate => 2-Dehydro-3-deoxy-6-phospho-D-gluconate. ATP + 2-Dehydro-3-deoxy-D-gluconate <=> ADP + 2-Dehydro-3-deoxy-6-phospho-D-gluconate (R01541, EC 2.7.1.45). Catalysed by 2-dehydro-3-deoxygluconokinase: O3M_01295.
* Oxaloacetate => Phosphoenolpyruvate. ATP + Oxaloacetate <=> ADP + Phosphoenolpyruvate + CO2 (R00341, EC 4.1.1.49). Catalysed by phosphoenolpyruvate carboxykinase (ATP): O3M_02100.
* (S)-Malate <=> Pyruvate + CO2. (S)-Malate + NADP+ <=> Pyruvate + CO2 + NADPH + H+ (R00216, EC 1.1.1.40). Catalysed by malate dehydrogenase (oxaloacetate-decarboxylating)(NADP+): O3M_07180.
* D-Ribose 5-phosphate <=> 5-Phospho-alpha-D-ribose 1-diphosphate. ATP + D-Ribose 5-phosphate <=> AMP + 5-Phospho-alpha-D-ribose 1-diphosphate (R01049, EC 2.7.6.1). Catalysed by ribose-phosphate pyrophosphokinase: O3M_14595.
* Succinate semialdehyde <=> 4-Hydroxybutanoic acid. 4-Hydroxybutanoic acid + NAD+ <=> Succinate semialdehyde + NADH + H+ (R01644, EC 1.1.1.61). Catalysed by 4-hydroxybutyrate dehydrogenase / sulfolactaldehyde 3-reductase: O3M_24415.
* (S)-3-Hydroxybutanoyl-CoA <=> Acetoacetyl-CoA. (S)-3-Hydroxybutanoyl-CoA + NADP+ <=> Acetoacetyl-CoA + NADPH + H+ (R01976, EC 1.1.1.157). Catalysed by 3-hydroxybutyryl-CoA dehydrogenase: O3M_13470.
* 2-Oxoglutarate => Succinyl-CoA. 2-Oxoglutarate + CoA + NAD+ <=> Succinyl-CoA + CO2 + NADH + H+ (R08549, EC 1.2.1.105). Catalysed by 2-oxoglutarate dehydrogenase E1 component: sucA; dihydrolipoyl dehydrogenase: O3M_20885; 2-oxoglutarate dehydrogenase E2 component (dihydrolipoamide succinyltransferase): O3M_17990.
* alpha-D-Glucose 6-phosphate <=> beta-D-Fructose 6-phosphate (R02740, EC 5.3.1.9). Catalysed by glucose-6-phosphate isomerase: pgi.
* L-Serine => Ammonia + Pyruvate. L-Serine <=> Pyruvate + Ammonia (R00220, EC 4.3.1.17, 4.3.1.19). Catalysed by L-serine dehydratase: O3M_03420, O3M_05555, O3M_10850; threonine dehydratase: O3M_03395, O3M_24925.
* Ammonia => Carbamoyl phosphate. ATP + Ammonia + HCO3- <=> ADP + Carbamoyl phosphate + H2O (R00150, EC 2.7.2.2). Catalysed by carbamate kinase: O3M_05140, O3M_18870, O3M_19865.
* Formate => CO2. Formate + NAD+ <=> H+ + CO2 + NADH (R00519, EC 1.17.1.9). Catalysed by formate dehydrogenase major subunit: O3M_24315, O3M_24320; formate dehydrogenase iron-sulfur subunit: O3M_24325; formate dehydrogenase subunit gamma: O3M_24330.
* D-Gluconic acid => 6-Phospho-D-gluconate. ATP + D-Gluconic acid <=> ADP + 6-Phospho-D-gluconate (R01737, EC 2.7.1.12). Catalysed by gluconokinase: gntK (O3M_01915), idnK (O3M_22195).
* Formaldehyde => Formate. S-Formylglutathione + H2O <=> Formate + Glutathione (R00527, EC 3.1.2.12). Catalysed by S-formylglutathione hydrolase: O3M_08625, O3M_19685.
* Formaldehyde => Formate. S-(Hydroxymethyl)glutathione + NAD+ <=> S-Formylglutathione + NADH + H+ (R06983, EC 1.1.1.284). Catalysed by S-(hydroxymethyl)glutathione dehydrogenase / alcohol dehydrogenase: O3M_19680.

## Modules complete in this genome
* Serine biosynthesis, glycerate-3P => serine (M00020)
* Cysteine biosynthesis, serine => cysteine (M00021)
* Citrate cycle, first carbon oxidation, oxaloacetate => 2-oxoglutarate (M00010)
* Citrate cycle, second carbon oxidation, 2-oxoglutarate => oxaloacetate (M00011)
* Glyoxylate cycle (M00012)
* Glycolysis, core module involving three-carbon compounds (M00002)
* Pentose phosphate pathway (Pentose phosphate cycle) (M00004)
* PRPP biosynthesis, ribose-5P => PRPP (M00005)
* Pentose phosphate pathway, oxidative phase, glucose-6P => ribulose-5P (M00006)
* Glycolysis (Embden-Meyerhof pathway), glucose => pyruvate (M00001)
* Pentose phosphate pathway, non-oxidative phase, fructose-6P => ribose-5P (M00007)
* Entner-Doudoroff pathway, glucose-6P => glyceraldehyde-3P + pyruvate (M00008)
* Citrate cycle (TCA cycle, Krebs cycle) (M00009)
* Glycine cleavage system (M00621)
* Phosphate acetyltransferase-acetate kinase pathway, acetyl-CoA => acetate (M00579)
* CAM (Crassulacean acid metabolism), dark (M00168)
* Pyruvate oxidation, pyruvate => acetyl-CoA (M00307)
* Methylcitrate cycle (M00982)
